One subsystem of Campylobacter_jejuni_subsp._jejuni_NCTC_11168_SEED_model (dengxiao01/model_contorl), a genome-scale metabolic model of Campylobacter jejuni subsp. jejuni NCTC 11168 = ATCC 700819: 6 reactions and 5 genes.
The model file names no subsystems; reactions are grouped by the subsystem or pathway that their identifiers have in BiGG, VMH, KEGG or MetaCyc, so a group may be only a fragment of its pathway.

1. mnxr140386c3, EC 2.5.1.15
   4-aminobenzoate + 6-hydroxymethyl-7,8-dihydropterin <-> 7,8-dihydropteroate + H2O  (cytoplasm)
   Genes: peg.546

2. mnxr144502c3, EC 6.3.2.17
   (6S)-5,6,7,8-tetrahydrofolate + 2 H(+) + ATP + L-glutamate -> tetrahydrofolyl-poly(glutamic acid) macromolecule + ADP + phosphate  (cytoplasm)
   Genes: peg.1672

3. mnxr151401c3, EC 4.1.2.25
   6-hydroxymethyl-7,8-dihydropterin + glycolaldehyde <-> 7,8-dihydroneopterin  (cytoplasm)
   Genes: peg.325

4. mnxr189541c3, EC 3.5.4.16
   2,5-diamino-6-ribosylamino-4(3H)pyrimidinone 5'-triphosphate + H(+) + formate <-> Formamidopyrimidine nucleoside triphosphate + H2O  (cytoplasm)
   Genes: peg.182

5. mnxr152292c3, EC 1.5.1.34, 1.6.99.7
   NADH + H(+) + (6R)-L-erythro-6,7-dihydrobiopterin <-> (6R)-L-erythro-5,6,7,8-tetrahydrobiopterin + NAD(+)  (cytoplasm)
   Genes: peg.992

6. mnxr152294c3, EC 1.5.1.34
   (6R)-L-erythro-5,6,7,8-tetrahydrobiopterin + NADP(+) <-> H(+) + (6R)-L-erythro-6,7-dihydrobiopterin + NADPH  (cytoplasm)
   Genes: peg.992

Genes: peg.546, peg.1672, peg.325, peg.992, peg.182

Subsystem: Folate biosynthesis